Others in Escherichia coli KTE187
Subsystem of AGORA2 Escherichia coli KTE187, a genome-scale metabolic model of Escherichia coli KTE187, version 2.01. It holds 6 reactions and 8 genes.

1. Carnityl-CoA dehydratse (CRNCDH), EC 4.2.1.149
   L-Carnitinyl-CoA ⇌ crotonobetainyl-CoA + H2O  (cytosol)
   Genes: A13K_RS20150 or WP_000004399.1

2. 2,3-dihydroxybenzoate adenylate synthase (DHBS), EC 2.7.7.58
   2,3-Dihydroxybenzoate + ATP + H+ → (2,3-Dihydroxybenzoyl)adenylate + Diphosphate  (cytosol)
   Genes: A13K_RS17815

3. Protein arginine iminohydrolase (PARGIH)
   L-Arginyl-Protein + H2O + H+ ⇌ Ammonium + Protein L-citrulline  (cytosol)
   Genes: A13K_RS18100

4. NADPH protein-disulfide oxidoreductase (PRODTHLOX)
   NADP+ + Protein dithiol ⇌ H+ + NADPH + Protein disulfide  (cytosol)
   Genes: A13K_RS21500

5. triphosphoribosyl-dephospho-CoA synthase (TPRDPCOAS)
   ATP + Dephospho-CoA + H+ ⇌ Adenine + 2-(5-triphosphoribosyl)-3-dephospho-CoA  (cytosol)
   Genes: A13K_RS07785 or WP_001295473.1

6. Peptide-methionine thioredoxin-disulfide S-oxidoreductase (TRDOXOX)
   H2O + Peptide-L-methionine + Oxidized thioredoxin ⇌ Peptide-L-methionine (R)-S-oxide + Reduced thioredoxin  (cytosol)
   Genes: A13K_RS11745